A KEGG organism pathway
Organism: Haloarcula taiwanensis (Prokaryotes > Archaea > Methanobacteriota > Haloarcula) (part 1 of 2)
The steps and any description are KEGG's general ones. This genome's genes are matched to them by orthology.

Reaction sequence 1:
(1) Pyruvate <=> (S)-2-Acetolactate. (S)-2-Acetolactate + CO2 <=> 2 Pyruvate (R00226, EC 2.2.1.6). Catalysed by acetolactate synthase I/II/III large subunit: BVU17_04335, BVU17_05225, BVU17_15110; acetolactate synthase I/III small subunit: BVU17_05230.
(2) (S)-2-Acetolactate <=> 3-Hydroxy-3-methyl-2-oxobutanoic acid (R05071, EC 1.1.1.86). Catalysed by ketol-acid reductoisomerase: BVU17_05235.
(3) 3-Hydroxy-3-methyl-2-oxobutanoic acid <=> (R)-2,3-Dihydroxy-3-methylbutanoate. (R)-2,3-Dihydroxy-3-methylbutanoate + NADP+ <=> 3-Hydroxy-3-methyl-2-oxobutanoic acid + NADPH + H+ (R04440, EC 1.1.1.86). Catalysed by ketol-acid reductoisomerase: BVU17_05235.
* Alternative to steps 2-3: (S)-2-Acetolactate => (R)-2,3-Dihydroxy-3-methylbutanoate. (R)-2,3-Dihydroxy-3-methylbutanoate + NADP+ <=> (S)-2-Acetolactate + NADPH + H+ (R04439, EC 1.1.1.86). Catalysed by ketol-acid reductoisomerase: BVU17_05235.
(4) (R)-2,3-Dihydroxy-3-methylbutanoate <=> 3-Methyl-2-oxobutanoic acid. (R)-2,3-Dihydroxy-3-methylbutanoate <=> 3-Methyl-2-oxobutanoic acid + H2O (R04441, EC 4.2.1.9). Catalysed by dihydroxy-acid dehydratase: BVU17_05105.
(5) 3-Methyl-2-oxobutanoic acid <=> L-Valine. L-Valine + 2-Oxoglutarate <=> 3-Methyl-2-oxobutanoic acid + L-Glutamate (R01214, EC 2.6.1.42). Catalysed by branched-chain amino acid aminotransferase: BVU17_01575, BVU17_06620.
(6) New starting compound: 2-Oxobutanoate <=> (S)-2-Aceto-2-hydroxybutanoate. Pyruvate + 2-Oxobutanoate <=> (S)-2-Aceto-2-hydroxybutanoate + CO2 (R08648, EC 2.2.1.6). Catalysed by acetolactate synthase I/II/III large subunit: BVU17_04335, BVU17_05225, BVU17_15110; acetolactate synthase I/III small subunit: BVU17_05230.
(7) (S)-2-Aceto-2-hydroxybutanoate <=> (R)-3-Hydroxy-3-methyl-2-oxopentanoate (R05069, EC 1.1.1.86). Catalysed by ketol-acid reductoisomerase: BVU17_05235.
(8) (R)-3-Hydroxy-3-methyl-2-oxopentanoate <=> (R)-2,3-Dihydroxy-3-methylpentanoate. (R)-2,3-Dihydroxy-3-methylpentanoate + NADP+ <=> (R)-3-Hydroxy-3-methyl-2-oxopentanoate + NADPH + H+ (R05068, EC 1.1.1.86). Catalysed by ketol-acid reductoisomerase: BVU17_05235.
(9) (R)-2,3-Dihydroxy-3-methylpentanoate <=> (S)-3-Methyl-2-oxopentanoic acid. (R)-2,3-Dihydroxy-3-methylpentanoate <=> (S)-3-Methyl-2-oxopentanoic acid + H2O (R05070, EC 4.2.1.9). Catalysed by dihydroxy-acid dehydratase: BVU17_05105.
(10) (S)-3-Methyl-2-oxopentanoic acid <=> L-Isoleucine. L-Isoleucine + 2-Oxoglutarate <=> (S)-3-Methyl-2-oxopentanoic acid + L-Glutamate (R02199, EC 2.6.1.42). Catalysed by branched-chain amino acid aminotransferase: BVU17_01575, BVU17_06620.

Reaction sequence 2:
(1) 5-Phospho-alpha-D-ribose 1-diphosphate <=> 1-(5-Phospho-D-ribosyl)-ATP. 1-(5-Phospho-D-ribosyl)-ATP + Diphosphate <=> ATP + 5-Phospho-alpha-D-ribose 1-diphosphate (R01071, EC 2.4.2.17). Catalysed by ATP phosphoribosyltransferase: BVU17_00535.
(2) 1-(5-Phospho-D-ribosyl)-ATP <=> Phosphoribosyl-AMP. 1-(5-Phospho-D-ribosyl)-ATP + H2O <=> Phosphoribosyl-AMP + Diphosphate (R04035, EC 3.6.1.31). Catalysed by phosphoribosyl-ATP pyrophosphohydrolase: BVU17_13660.
(3) Phosphoribosyl-AMP <=> 5-(5-Phospho-D-ribosylaminoformimino)-1-(5-phosphoribosyl)-imidazole-4-carboxamide. Phosphoribosyl-AMP + H2O <=> 5-(5-Phospho-D-ribosylaminoformimino)-1-(5-phosphoribosyl)-imidazole-4-carboxamide (R04037, EC 3.5.4.19). Catalysed by phosphoribosyl-AMP cyclohydrolase: BVU17_14360.
(4) 5-(5-Phospho-D-ribosylaminoformimino)-1-(5-phosphoribosyl)-imidazole-4-carboxamide <=> N-(5'-Phospho-D-1'-ribulosylformimino)-5-amino-1-(5''-phospho-D-ribosyl)-4-imidazolecarboxamide (R04640, EC 5.3.1.16). Catalysed by phosphoribosylformimino-5-aminoimidazole carboxamide ribotide isomerase: BVU17_14390.
(5) N-(5'-Phospho-D-1'-ribulosylformimino)-5-amino-1-(5''-phospho-D-ribosyl)-4-imidazolecarboxamide <=> D-erythro-1-(Imidazol-4-yl)glycerol 3-phosphate. N-(5'-Phospho-D-1'-ribulosylformimino)-5-amino-1-(5''-phospho-D-ribosyl)-4-imidazolecarboxamide + L-Glutamine <=> D-erythro-1-(Imidazol-4-yl)glycerol 3-phosphate + 1-(5'-Phosphoribosyl)-5-amino-4-imidazolecarboxamide + L-Glutamate (R04558, EC 4.3.2.10). Catalysed by imidazole glycerol-phosphate synthase subunit HisF: BVU17_09590; imidazole glycerol-phosphate synthase subunit HisH: BVU17_00360.
(6) D-erythro-1-(Imidazol-4-yl)glycerol 3-phosphate <=> 3-(Imidazol-4-yl)-2-oxopropyl phosphate. D-erythro-1-(Imidazol-4-yl)glycerol 3-phosphate <=> 3-(Imidazol-4-yl)-2-oxopropyl phosphate + H2O (R03457, EC 4.2.1.19). Catalysed by imidazoleglycerol-phosphate dehydratase: BVU17_14500.
(7) 3-(Imidazol-4-yl)-2-oxopropyl phosphate <=> L-Histidinol phosphate. L-Histidinol phosphate + 2-Oxoglutarate <=> 3-(Imidazol-4-yl)-2-oxopropyl phosphate + L-Glutamate (R03243, EC 2.6.1.9). Catalysed by histidinol-phosphate aminotransferase: BVU17_05430.
(8) L-Histidinol phosphate <=> L-Histidinol. L-Histidinol phosphate + H2O <=> L-Histidinol + Orthophosphate (R03013, EC 3.1.3.15). Catalysed by histidinol-phosphatase (PHP family): BVU17_01030.
(9) L-Histidinol <=> L-Histidinal. L-Histidinol + NAD+ <=> L-Histidinal + NADH + H+ (R03012, EC 1.1.1.23). Catalysed by histidinol dehydrogenase: BVU17_04965.
(10) L-Histidinal <=> L-Histidine. L-Histidinal + H2O + NAD+ <=> L-Histidine + NADH + H+ (R01163, EC 1.1.1.23). Catalysed by histidinol dehydrogenase: BVU17_04965.

Reaction sequence 3 (genes listed for only part of it):
(1) Acetyl-CoA <=> Acetoacetyl-CoA. 2 Acetyl-CoA <=> CoA + Acetoacetyl-CoA (R00238, EC 2.3.1.16, 2.3.1.9). Catalysed by acetyl-CoA C-acetyltransferase: BVU17_03525, BVU17_07450, BVU17_07595, BVU17_15230, BVU17_17355; acetyl-CoA acyltransferase: BVU17_00455, BVU17_15220.
(2) Acetoacetyl-CoA + Acetyl-CoA <=> (S)-3-Hydroxy-3-methylglutaryl-CoA. (S)-3-Hydroxy-3-methylglutaryl-CoA + CoA <=> Acetyl-CoA + H2O + Acetoacetyl-CoA (R01978, EC 2.3.3.10). Catalysed by hydroxymethylglutaryl-CoA synthase: BVU17_11095, BVU17_15225.
(3) (S)-3-Hydroxy-3-methylglutaryl-CoA <=> (R)-Mevalonate. (R)-Mevalonate + CoA + 2 NADP+ <=> (S)-3-Hydroxy-3-methylglutaryl-CoA + 2 NADPH + 2 H+ (R02082, EC 1.1.1.34). Catalysed by hydroxymethylglutaryl-CoA reductase (NADPH): BVU17_03145.
(4) (R)-Mevalonate <=> (R)-5-Phosphomevalonate. ATP + (R)-Mevalonate <=> ADP + (R)-5-Phosphomevalonate (R02245, EC 2.7.1.36). Catalysed by mevalonate kinase: BVU17_04100.
(5) (R)-5-Phosphomevalonate <=> trans-Anhydromevalonate 5-phosphate. Reaction R12894. No gene is listed for this step.
(6) trans-Anhydromevalonate 5-phosphate <=> Isopentenyl phosphate. Reaction R12895. No gene is listed for this step.
* Alternative to steps 5-6: (R)-5-Phosphomevalonate <=> Isopentenyl phosphate. (R)-5-Phosphomevalonate + ATP <=> Isopentenyl phosphate + ADP + Orthophosphate + CO2 (R10561, EC 4.1.1.99). Catalysed by phosphomevalonate decarboxylase: BVU17_10065.
(7) From the product of step 3: (R)-Mevalonate <=> (R)-Mevalonate 3-phosphate. Reaction R10779. No gene is listed for this step.
(8) (R)-Mevalonate 3-phosphate <=> (R)-Mevalonate 3,5-bisphosphate. Reaction R10780. No gene is listed for this step.
(9) (R)-Mevalonate 3,5-bisphosphate <=> Isopentenyl phosphate. Reaction R10781. No gene is listed for this step.
(10) Isopentenyl phosphate <=> Isopentenyl diphosphate. ATP + Isopentenyl phosphate <=> ADP + Isopentenyl diphosphate (R10093, EC 2.7.4.26). Catalysed by isopentenyl phosphate kinase: BVU17_04105.
(11) Isopentenyl diphosphate <=> Dimethylallyl diphosphate (R01123, EC 5.3.3.2). Catalysed by isopentenyl-diphosphate Delta-isomerase: BVU17_03465.

Reaction sequence 4:
(1) Chorismate <=> Anthranilate. Chorismate + Ammonia <=> Anthranilate + Pyruvate + H2O (R00985, EC 4.1.3.27). Catalysed by anthranilate synthase component I: BVU17_06610, BVU17_10195, BVU17_16635; anthranilate synthase component II: BVU17_06615, BVU17_10190, BVU17_16630. Alternatively: Chorismate + L-Glutamine <=> Anthranilate + Pyruvate + L-Glutamate (R00986, EC 4.1.3.27). Catalysed by anthranilate synthase component I: BVU17_06610, BVU17_10195, BVU17_16635; anthranilate synthase component II: BVU17_06615, BVU17_10190, BVU17_16630.
(2) Anthranilate <=> N-(5-Phospho-D-ribosyl)anthranilate. N-(5-Phospho-D-ribosyl)anthranilate + Diphosphate <=> Anthranilate + 5-Phospho-alpha-D-ribose 1-diphosphate (R01073, EC 2.4.2.18). Catalysed by anthranilate phosphoribosyltransferase: BVU17_02695, BVU17_10205.
(3) N-(5-Phospho-D-ribosyl)anthranilate <=> 1-(2-Carboxyphenylamino)-1-deoxy-D-ribulose 5-phosphate (R03509, EC 5.3.1.24). Catalysed by phosphoribosylanthranilate isomerase: BVU17_10200.
(4) 1-(2-Carboxyphenylamino)-1-deoxy-D-ribulose 5-phosphate <=> Indoleglycerol phosphate. 1-(2-Carboxyphenylamino)-1-deoxy-D-ribulose 5-phosphate <=> Indoleglycerol phosphate + CO2 + H2O (R03508, EC 4.1.1.48). Catalysed by indole-3-glycerol phosphate synthase: BVU17_11680.
(5) Indoleglycerol phosphate <=> L-Tryptophan. L-Serine + Indoleglycerol phosphate <=> L-Tryptophan + D-Glyceraldehyde 3-phosphate + H2O (R02722, EC 4.2.1.20). Catalysed by tryptophan synthase alpha chain: BVU17_11670; tryptophan synthase beta chain: BVU17_11675.

Reaction sequence 5:
(1) L-Aspartate <=> 4-Phospho-L-aspartate. ATP + L-Aspartate <=> ADP + 4-Phospho-L-aspartate (R00480, EC 2.7.2.4). Catalysed by aspartate kinase: BVU17_14955.
(2) 4-Phospho-L-aspartate <=> L-Aspartate 4-semialdehyde. L-Aspartate 4-semialdehyde + Orthophosphate + NADP+ <=> 4-Phospho-L-aspartate + NADPH + H+ (R02291, EC 1.2.1.11). Catalysed by aspartate-semialdehyde dehydrogenase: BVU17_05350.
(3) L-Aspartate 4-semialdehyde <=> L-Homoserine. L-Homoserine + NAD+ <=> L-Aspartate 4-semialdehyde + NADH + H+ (R01773, EC 1.1.1.3). Catalysed by homoserine dehydrogenase: BVU17_13820. Alternatively: L-Homoserine + NADP+ <=> L-Aspartate 4-semialdehyde + NADPH + H+ (R01775, EC 1.1.1.3). Catalysed by homoserine dehydrogenase: BVU17_13820.
(4) L-Homoserine <=> O-Phospho-L-homoserine. ATP + L-Homoserine <=> ADP + O-Phospho-L-homoserine (R01771, EC 2.7.1.39). Catalysed by homoserine kinase: BVU17_02885.
(5) O-Phospho-L-homoserine <=> L-Threonine. O-Phospho-L-homoserine + H2O <=> L-Threonine + Orthophosphate (R01466, EC 4.2.3.1). Catalysed by threonine synthase: BVU17_03545, BVU17_14315, BVU17_14965, BVU17_16325.

Reaction sequence 6:
(1) Lycopene <=> Dihydroisopentenyldehydrorhodopin. Dimethylallyl diphosphate + Lycopene + H2O <=> Dihydroisopentenyldehydrorhodopin + Diphosphate (R12285, EC 2.5.1.150). Catalysed by lycopene elongase/hydratase (dihydrobisanhydrobacterioruberin-forming): BVU17_05175.
(2) Dihydroisopentenyldehydrorhodopin <=> Isopentenyldehydrorhodopin. Dihydroisopentenyldehydrorhodopin + Acceptor <=> Isopentenyldehydrorhodopin + Reduced acceptor (R12708, EC 1.3.99.37). Catalysed by 1-hydroxy-2-isopentenylcarotenoid 3,4-desaturase: BVU17_05180, BVU17_11750.
(3) Isopentenyldehydrorhodopin <=> Dihydrobisanhydrobacterioruberin. Dimethylallyl diphosphate + Isopentenyldehydrorhodopin + H2O <=> Dihydrobisanhydrobacterioruberin + Diphosphate (R12286, EC 2.5.1.150). Catalysed by lycopene elongase/hydratase (dihydrobisanhydrobacterioruberin-forming): BVU17_05175.
(4) Dihydrobisanhydrobacterioruberin <=> Bisanhydrobacterioruberin. Dihydrobisanhydrobacterioruberin + Acceptor <=> Bisanhydrobacterioruberin + Reduced acceptor (R12709, EC 1.3.99.37). Catalysed by 1-hydroxy-2-isopentenylcarotenoid 3,4-desaturase: BVU17_05180, BVU17_11750.
(5) Bisanhydrobacterioruberin <=> Monoanhydrobacterioruberin. Monoanhydrobacterioruberin <=> Bisanhydrobacterioruberin + H2O (R12712, EC 4.2.1.161). Catalysed by bisanhydrobacterioruberin hydratase: BVU17_05170.
(6) Monoanhydrobacterioruberin <=> Bacterioruberin. Bacterioruberin <=> Monoanhydrobacterioruberin + H2O (R12711, EC 4.2.1.161). Catalysed by bisanhydrobacterioruberin hydratase: BVU17_05170.

Reaction sequence 7:
(1) 3-Methyl-2-oxobutanoic acid + Acetyl-CoA <=> alpha-Isopropylmalate. alpha-Isopropylmalate + CoA <=> Acetyl-CoA + 3-Methyl-2-oxobutanoic acid + H2O (R01213, EC 2.3.3.13). Catalysed by 2-isopropylmalate synthase: BVU17_05220.
(2) alpha-Isopropylmalate <=> (2R,3S)-3-Isopropylmalate. alpha-Isopropylmalate <=> 2-Isopropylmaleate + H2O (R03968, EC 4.2.1.33). Catalysed by 3-isopropylmalate/(R)-2-methylmalate dehydratase large subunit: BVU17_05245; 3-isopropylmalate/(R)-2-methylmalate dehydratase small subunit: BVU17_05250. Then: (2R,3S)-3-Isopropylmalate <=> 2-Isopropylmaleate + H2O (R04001, EC 4.2.1.33). Catalysed by 3-isopropylmalate/(R)-2-methylmalate dehydratase large subunit: BVU17_05245; 3-isopropylmalate/(R)-2-methylmalate dehydratase small subunit: BVU17_05250.
(3) (2R,3S)-3-Isopropylmalate => 4-Methyl-2-oxopentanoate. (2R,3S)-3-Isopropylmalate + NAD+ <=> (2S)-2-Isopropyl-3-oxosuccinate + NADH + H+ (R04426, EC 1.1.1.85). Catalysed by 3-isopropylmalate dehydrogenase: BVU17_05265. Then: 4-Methyl-2-oxopentanoate + CO2 <=> (2S)-2-Isopropyl-3-oxosuccinate (R01652). Non-enzymatic.

Reaction sequence 8:
(1) Siroheme <=> 12,18-Didecarboxysiroheme. Siroheme <=> 12,18-Didecarboxysiroheme + 2 CO2 (R12000, EC 4.1.1.111). Catalysed by siroheme decarboxylase: BVU17_02700, BVU17_10960.
(2) 12,18-Didecarboxysiroheme <=> Fe-coproporphyrin III (R12001). Catalysed by Fe-coproporphyrin III synthase: BVU17_09440.
(3) Fe-coproporphyrin III <=> Heme. Fe-coproporphyrin III + 2 S-Adenosyl-L-methionine <=> Heme + 2 CO2 + 2 5'-Deoxyadenosine + 2 L-Methionine (R12002, EC 1.3.98.6). Catalysed by AdoMet-dependent heme synthase: BVU17_03485. Alternatively: Fe-coproporphyrin III + 2 Hydrogen peroxide <=> Heme + 2 CO2 + 4 H2O (R11522, EC 1.3.98.5). Catalysed by hydrogen peroxide-dependent heme synthase: BVU17_01680.

Reaction sequence 9:
(1) Dimethylallyl diphosphate + Isopentenyl diphosphate <=> Geranyl diphosphate. Dimethylallyl diphosphate + Isopentenyl diphosphate <=> Diphosphate + Geranyl diphosphate (R01658, EC 2.5.1.1). Catalysed by geranylgeranyl diphosphate synthase, type I: BVU17_01885, BVU17_04120.
(2) Geranyl diphosphate + Isopentenyl diphosphate <=> trans,trans-Farnesyl diphosphate. Geranyl diphosphate + Isopentenyl diphosphate <=> Diphosphate + trans,trans-Farnesyl diphosphate (R02003, EC 2.5.1.10). Catalysed by geranylgeranyl diphosphate synthase, type I: BVU17_01885, BVU17_04120.
(3) trans,trans-Farnesyl diphosphate + Isopentenyl diphosphate <=> Geranylgeranyl diphosphate. trans,trans-Farnesyl diphosphate + Isopentenyl diphosphate <=> Diphosphate + Geranylgeranyl diphosphate (R02061, EC 2.5.1.29). Catalysed by geranylgeranyl diphosphate synthase, type I: BVU17_01885, BVU17_04120.

Reaction sequence 10:
(1) L-Serine <=> O-Acetyl-L-serine. L-Serine + Acetyl-CoA <=> O-Acetyl-L-serine + CoA (R00586, EC 2.3.1.30). Catalysed by serine O-acetyltransferase: BVU17_08180, BVU17_16650.
(2) O-Acetyl-L-serine + Hydrogen sulfide <=> L-Cysteine. O-Acetyl-L-serine + Hydrogen sulfide <=> L-Cysteine + Acetate (R00897, EC 2.5.1.47). Catalysed by cysteine synthase: BVU17_04345, BVU17_08860.

Reaction sequence 11 (genes listed for only part of it):
(1) L-Glutamyl-tRNA(Glu) <=> (S)-4-Amino-5-oxopentanoate. L-Glutamyl-tRNA(Glu) + NADPH + H+ <=> (S)-4-Amino-5-oxopentanoate + tRNA(Glu) + NADP+ (R04109, EC 1.2.1.70). Catalysed by glutamyl-tRNA reductase: BVU17_10950.
(2) (S)-4-Amino-5-oxopentanoate <=> 5-Aminolevulinate. 5-Aminolevulinate <=> (S)-4-Amino-5-oxopentanoate (R02272, EC 5.4.3.8). Catalysed by glutamate-1-semialdehyde 2,1-aminomutase: BVU17_14810.
(3) 5-Aminolevulinate <=> Porphobilinogen. 2 5-Aminolevulinate <=> Porphobilinogen + 2 H2O (R00036, EC 4.2.1.24). Catalysed by porphobilinogen synthase: BVU17_14745.
(4) Porphobilinogen <=> Hydroxymethylbilane. 4 Porphobilinogen + H2O <=> Hydroxymethylbilane + 4 Ammonia (R00084, EC 2.5.1.61). Catalysed by hydroxymethylbilane synthase: BVU17_01635.
(5) Hydroxymethylbilane <=> Uroporphyrinogen III. Hydroxymethylbilane <=> Uroporphyrinogen III + H2O (R03165, EC 4.2.1.75). Catalysed by uroporphyrinogen-III synthase: BVU17_01645.
(6) Uroporphyrinogen III <=> Precorrin 2. 2 S-Adenosyl-L-methionine + Uroporphyrinogen III <=> 2 S-Adenosyl-L-homocysteine + Precorrin 2 (R03194, EC 2.1.1.107). Catalysed by uroporphyrin-III C-methyltransferase: BVU17_01640.
(7) Precorrin 2 <=> Sirohydrochlorin. Precorrin 2 + NAD+ <=> Sirohydrochlorin + NADH + H+ (R03947, EC 1.3.1.76). Catalysed by precorrin-2 dehydrogenase: BVU17_10955.
(8) Sirohydrochlorin <=> Siroheme. Reaction R02864. No gene is listed for this step.

Reaction sequence 12 (genes listed for only part of it):
(1) L-Aspartate <=> 4-Phospho-L-aspartate. Reaction R00480 (BVU17_14955), as in step 1 of reaction sequence 5.
(2) 4-Phospho-L-aspartate <=> L-Aspartate 4-semialdehyde. Reaction R02291 (BVU17_05350), as in step 2 of reaction sequence 5.
(3) L-Aspartate 4-semialdehyde <=> (2S,4S)-4-Hydroxy-2,3,4,5-tetrahydrodipicolinate. L-Aspartate 4-semialdehyde + Pyruvate <=> (2S,4S)-4-Hydroxy-2,3,4,5-tetrahydrodipicolinate + H2O (R10147, EC 4.3.3.7). Catalysed by 4-hydroxy-tetrahydrodipicolinate synthase: BVU17_04640, BVU17_07700.
(4) (2S,4S)-4-Hydroxy-2,3,4,5-tetrahydrodipicolinate <=> 2,3,4,5-Tetrahydrodipicolinate. 2,3,4,5-Tetrahydrodipicolinate + NAD+ + H2O <=> (2S,4S)-4-Hydroxy-2,3,4,5-tetrahydrodipicolinate + NADH + H+ (R04198, EC 1.17.1.8). Catalysed by 4-hydroxy-tetrahydrodipicolinate reductase: BVU17_04635. Alternatively: 2,3,4,5-Tetrahydrodipicolinate + NADP+ + H2O <=> (2S,4S)-4-Hydroxy-2,3,4,5-tetrahydrodipicolinate + NADPH + H+ (R04199, EC 1.17.1.8). Catalysed by 4-hydroxy-tetrahydrodipicolinate reductase: BVU17_04635.
(5) 2,3,4,5-Tetrahydrodipicolinate <=> LL-2,6-Diaminoheptanedioate. Reaction R07613. No gene is listed for this step.
(6) LL-2,6-Diaminoheptanedioate <=> meso-2,6-Diaminoheptanedioate. Reaction R02735. No gene is listed for this step.
(7) meso-2,6-Diaminoheptanedioate <=> L-Lysine. meso-2,6-Diaminoheptanedioate <=> L-Lysine + CO2 (R00451, EC 4.1.1.20). Catalysed by diaminopimelate decarboxylase: BVU17_04615.

Reaction sequence 13 (genes listed for only part of it):
(1) Chorismate <=> Isochorismate (R01717, EC 5.4.4.2). Catalysed by menaquinone-specific isochorismate synthase: BVU17_07170.
(2) Isochorismate <=> 2-Succinyl-5-enolpyruvyl-6-hydroxy-3-cyclohexene-1-carboxylate. Isochorismate + 2-Oxoglutarate <=> 2-Succinyl-5-enolpyruvyl-6-hydroxy-3-cyclohexene-1-carboxylate + CO2 (R08165, EC 2.2.1.9). Catalysed by 2-succinyl-5-enolpyruvyl-6-hydroxy-3-cyclohexene-1-carboxylate synthase: BVU17_07175.
(3) 2-Succinyl-5-enolpyruvyl-6-hydroxy-3-cyclohexene-1-carboxylate <=> (1R,6R)-6-Hydroxy-2-succinylcyclohexa-2,4-diene-1-carboxylate. Reaction R08166. No gene is listed for this step.
(4) (1R,6R)-6-Hydroxy-2-succinylcyclohexa-2,4-diene-1-carboxylate <=> 2-Succinylbenzoate. 2-Succinylbenzoate + H2O <=> (1R,6R)-6-Hydroxy-2-succinylcyclohexa-2,4-diene-1-carboxylate (R04031, EC 4.2.1.113). Catalysed by o-succinylbenzoate synthase: BVU17_07210.
(5) 2-Succinylbenzoate <=> 2-Succinylbenzoyl-CoA. ATP + 2-Succinylbenzoate + CoA <=> AMP + Diphosphate + 2-Succinylbenzoyl-CoA (R04030, EC 6.2.1.26). Catalysed by o-succinylbenzoate---CoA ligase: BVU17_07205.
(6) 2-Succinylbenzoyl-CoA <=> 1,4-Dihydroxy-2-naphthoyl-CoA. 2-Succinylbenzoyl-CoA <=> 1,4-Dihydroxy-2-naphthoyl-CoA + H2O (R07263, EC 4.1.3.36). Catalysed by naphthoate synthase: BVU17_07190.
(7) 1,4-Dihydroxy-2-naphthoyl-CoA <=> 1,4-Dihydroxy-2-naphthoate. Reaction R07262. No gene is listed for this step.
(8) 1,4-Dihydroxy-2-naphthoate + all-trans-Polyprenyl diphosphate <=> Demethylmenaquinol. all-trans-Polyprenyl diphosphate + 1,4-Dihydroxy-2-naphthoate <=> Demethylmenaquinol + Diphosphate + CO2 (R10757, EC 2.5.1.74). Catalysed by 1,4-dihydroxy-2-naphthoate polyprenyltransferase: BVU17_07215.
(9) Demethylmenaquinol <=> Menaquinol. Reaction R09736. No gene is listed for this step.

Reaction sequence 14 (genes listed for only part of it):
(1) Phosphoenolpyruvate + D-Erythrose 4-phosphate <=> 2-Dehydro-3-deoxy-D-arabino-heptonate 7-phosphate. Reaction R01826. No gene is listed for this step.
(2) 2-Dehydro-3-deoxy-D-arabino-heptonate 7-phosphate <=> 3-Dehydroquinate. Reaction R03083. No gene is listed for this step.
(3) 3-Dehydroquinate <=> 3-Dehydroshikimate. 3-Dehydroquinate <=> 3-Dehydroshikimate + H2O (R03084, EC 4.2.1.10). Catalysed by 3-dehydroquinate dehydratase I: BVU17_11645.
(4) 3-Dehydroshikimate <=> Shikimate. Shikimate + NADP+ <=> 3-Dehydroshikimate + NADPH + H+ (R02413, EC 1.1.1.25). Catalysed by shikimate dehydrogenase: BVU17_06600.
(5) Shikimate <=> Shikimate 3-phosphate. ATP + Shikimate <=> ADP + Shikimate 3-phosphate (R02412, EC 2.7.1.71). Catalysed by shikimate kinase: BVU17_06835.
(6) Shikimate 3-phosphate <=> 5-O-(1-Carboxyvinyl)-3-phosphoshikimate. Phosphoenolpyruvate + Shikimate 3-phosphate <=> Orthophosphate + 5-O-(1-Carboxyvinyl)-3-phosphoshikimate (R03460, EC 2.5.1.19). Catalysed by 3-phosphoshikimate 1-carboxyvinyltransferase: BVU17_04300.
(7) 5-O-(1-Carboxyvinyl)-3-phosphoshikimate <=> Chorismate. 5-O-(1-Carboxyvinyl)-3-phosphoshikimate <=> Chorismate + Orthophosphate (R01714, EC 4.2.3.5). Catalysed by chorismate synthase: BVU17_04290.

Reaction sequence 15 (genes listed for only part of it):
(1) Ammonia <=> L-Glutamine. ATP + L-Glutamate + Ammonia <=> ADP + Orthophosphate + L-Glutamine (R00253, EC 6.3.1.2). Catalysed by glutamine synthetase: BVU17_00310.
(2) L-Glutamine <=> Carbamoyl phosphate. 2 ATP + L-Glutamine + HCO3- + H2O <=> 2 ADP + Orthophosphate + L-Glutamate + Carbamoyl phosphate (R00575, EC 6.3.5.5). Catalysed by carbamoyl-phosphate synthase large subunit: BVU17_02945; carbamoyl-phosphate synthase small subunit: BVU17_02960.
(3) Carbamoyl phosphate <=> L-Citrulline. Carbamoyl phosphate + L-Ornithine <=> Orthophosphate + L-Citrulline (R01398, EC 2.1.3.3). Catalysed by ornithine carbamoyltransferase: BVU17_14980.
(4) L-Citrulline <=> N-(L-Arginino)succinate. ATP + L-Citrulline + L-Aspartate <=> AMP + Diphosphate + N-(L-Arginino)succinate (R01954, EC 6.3.4.5). Catalysed by argininosuccinate synthase: BVU17_15020.
(5) N-(L-Arginino)succinate <=> L-Arginine. N-(L-Arginino)succinate <=> Fumarate + L-Arginine (R01086, EC 4.3.2.1). Catalysed by argininosuccinate lyase: BVU17_15015.
(6) L-Arginine <=> CO2 + Ammonia. Reaction R13308. No gene is listed for this step.

Reaction sequence 16 (genes listed for only part of it):
(1) Acetyl-CoA + Oxaloacetate <=> Citrate. Citrate + CoA <=> Acetyl-CoA + H2O + Oxaloacetate (R00351, EC 2.3.3.1, 2.3.3.5). Catalysed by citrate synthase: BVU17_14290.
(2) Citrate <=> cis-Aconitate. Citrate <=> cis-Aconitate + H2O (R01325, EC 4.2.1.3). Catalysed by aconitate hydratase: BVU17_12785.
(3) cis-Aconitate <=> Isocitrate. Isocitrate <=> cis-Aconitate + H2O (R01900, EC 4.2.1.3). Catalysed by aconitate hydratase: BVU17_12785.
(4) Isocitrate <=> Glyoxylate. Reaction R00479. No gene is listed for this step.
(5) Acetyl-CoA + Glyoxylate => (S)-Malate. L-Malyl-CoA <=> Acetyl-CoA + Glyoxylate (R00473, EC 4.1.3.24). Catalysed by bifunctional (S)-malyl-CoA lyase/thioesterase: BVU17_12045. Then: L-Malyl-CoA + H2O <=> (S)-Malate + CoA (R10612, EC 3.1.2.30). Catalysed by bifunctional (S)-malyl-CoA lyase/thioesterase: BVU17_12045.
(6) (S)-Malate <=> Oxaloacetate. (S)-Malate + NAD+ <=> Oxaloacetate + NADH + H+ (R00342, EC 1.1.1.37). Catalysed by malate dehydrogenase: BVU17_15090.

Reaction sequence 17 (genes listed for only part of it):
(1) L-Valine <=> 3-Methyl-2-oxobutanoic acid. Reaction R01214 (BVU17_01575, BVU17_06620), as in step 5 of reaction sequence 1.
(2) 3-Methyl-2-oxobutanoic acid <=> 2-Dehydropantoate. 5,10-Methylenetetrahydrofolate + 3-Methyl-2-oxobutanoic acid + H2O <=> Tetrahydrofolate + 2-Dehydropantoate (R01226, EC 2.1.2.11). Catalysed by 3-methyl-2-oxobutanoate hydroxymethyltransferase: BVU17_07365.
(3) 2-Dehydropantoate <=> (R)-Pantoate. (R)-Pantoate + NADP+ <=> 2-Dehydropantoate + NADPH + H+ (R02472, EC 1.1.1.169). Catalysed by 2-dehydropantoate 2-reductase: BVU17_01560.
(4) New starting compound: L-Aspartate <=> beta-Alanine. L-Aspartate <=> beta-Alanine + CO2 (R00489, EC 4.1.1.11). Catalysed by tyrosine decarboxylase / aspartate 1-decarboxylase: BVU17_11320.
(5) (R)-Pantoate + beta-Alanine <=> Pantothenate. Reaction R02473. No gene is listed for this step.

Reaction sequence 18:
(1) Chorismate <=> Prephenate (R01715, EC 5.4.99.5). Catalysed by chorismate mutase: BVU17_06830.
(2) Prephenate <=> Phenylpyruvate. Prephenate <=> Phenylpyruvate + H2O + CO2 (R01373, EC 4.2.1.51). Catalysed by prephenate dehydratase: BVU17_00995.
(3) Phenylpyruvate <=> L-Phenylalanine. L-Phenylalanine + 2-Oxoglutarate <=> Phenylpyruvate + L-Glutamate (R00694, EC 2.6.1.1, 2.6.1.9). Catalysed by aspartate aminotransferase: BVU17_03515, BVU17_09835, BVU17_17500; histidinol-phosphate aminotransferase: BVU17_05430.

Reaction sequence 19 (genes listed for only part of it):
(1) Lycopene <=> gamma-Carotene (R05341, EC 5.5.1.19). Catalysed by lycopene beta-cyclase: BVU17_12390.
(2) gamma-Carotene <=> beta-Carotene (R03824, EC 5.5.1.19). Catalysed by lycopene beta-cyclase: BVU17_12390.
(3) beta-Carotene <=> beta-Cryptoxanthin. Reaction R07558. No gene is listed for this step.
(4) beta-Cryptoxanthin <=> Zeaxanthin. Reaction R07559. No gene is listed for this step.

Further reactions:
* trans,trans-Farnesyl diphosphate <=> Presqualene diphosphate. 2 trans,trans-Farnesyl diphosphate <=> Diphosphate + Presqualene diphosphate (R00702, EC 2.5.1.21). Catalysed by farnesyl-diphosphate farnesyltransferase: BVU17_10000.
* Presqualene diphosphate <=> Squalene. Presqualene diphosphate + NADPH + H+ <=> Diphosphate + Squalene + NADP+ (R02872, EC 2.5.1.21). Catalysed by farnesyl-diphosphate farnesyltransferase: BVU17_10000.
* 3-Oxo-OPC8-CoA <=> OPC6-CoA. OPC6-CoA + Acetyl-CoA <=> CoA + 3-Oxo-OPC8-CoA (R07891, EC 2.3.1.16). Catalysed by acetyl-CoA acyltransferase: BVU17_00455, BVU17_15220.
* 3-Oxo-OPC6-CoA <=> OPC4-CoA. OPC4-CoA + Acetyl-CoA <=> CoA + 3-Oxo-OPC6-CoA (R07895, EC 2.3.1.16). Catalysed by acetyl-CoA acyltransferase: BVU17_00455, BVU17_15220.
* 3-Oxo-OPC4-CoA <=> (+)-7-Isojasmonic acid CoA. (+)-7-Isojasmonic acid CoA + Acetyl-CoA <=> CoA + 3-Oxo-OPC4-CoA (R07899, EC 2.3.1.16). Catalysed by acetyl-CoA acyltransferase: BVU17_00455, BVU17_15220.
* Geranylgeranyl diphosphate <=> Prephytoene diphosphate. 2 Geranylgeranyl diphosphate <=> Diphosphate + Prephytoene diphosphate (R02065, EC 2.5.1.32). Catalysed by 15-cis-phytoene synthase: BVU17_12395.
* Prephytoene diphosphate <=> 15-cis-Phytoene. Prephytoene diphosphate <=> Diphosphate + 15-cis-Phytoene (R04218, EC 2.5.1.32). Catalysed by 15-cis-phytoene synthase: BVU17_12395.
* (5S,6S)-6-Amino-5-hydroxycyclohexa-1,3-diene-1-carboxylate <=> (1R,6S)-6-Amino-5-oxocyclohex-2-ene-1-carboxylate (R09707, EC 5.3.3.17). Catalysed by trans-2,3-dihydro-3-hydroxyanthranilate isomerase: BVU17_14255.
* L-Glutamate <=> L-Glutamyl-tRNA(Glu). tRNA(Glu) + L-Glutamate + ATP <=> L-Glutamyl-tRNA(Glu) + Diphosphate + AMP (R05578, EC 6.1.1.17). Catalysed by glutamyl-tRNA synthetase: BVU17_04130.
* 2-Phosphoglycolate <=> Glycolate. 2-Phosphoglycolate + H2O <=> Glycolate + Orthophosphate (R01334, EC 3.1.3.18). Catalysed by phosphoglycolate phosphatase: BVU17_07355, BVU17_10935, BVU17_17330; phosphoglycolate phosphatase: BVU17_10530.
* Glyoxylate + L-Glutamate <=> 2-Oxoglutarate + Glycine. Glycine + 2-Oxoglutarate <=> Glyoxylate + L-Glutamate (R00372, EC 2.6.1.44). Catalysed by alanine-glyoxylate transaminase / serine-glyoxylate transaminase / serine-pyruvate transaminase: BVU17_12130.
* Glycine <=> L-Serine. 5,10-Methylenetetrahydrofolate + Glycine + H2O <=> Tetrahydrofolate + L-Serine (R00945, EC 2.1.2.1). Catalysed by glycine hydroxymethyltransferase: BVU17_07860.
* L-Serine + Glyoxylate <=> Hydroxypyruvate + Glycine (R00588, EC 2.6.1.45). Catalysed by alanine-glyoxylate transaminase / serine-glyoxylate transaminase / serine-pyruvate transaminase: BVU17_12130.
* Glycine <=> Ammonia. Glycine + Tetrahydrofolate + NAD+ <=> 5,10-Methylenetetrahydrofolate + Ammonia + CO2 + NADH + H+ (R01221, EC 1.4.1.27). Catalysed by glycine cleavage system P protein (glycine dehydrogenase) subunit 1: BVU17_10100; glycine cleavage system P protein (glycine dehydrogenase) subunit 2: BVU17_10095; dihydrolipoyl dehydrogenase: BVU17_01005, BVU17_17460; glycine cleavage system T protein (aminomethyltransferase): BVU17_10110, BVU17_14480; glycine cleavage system H protein: BVU17_10105.
* D-Ribulose 5-phosphate <=> L-3,4-Dihydroxybutan-2-one 4-phosphate. D-Ribulose 5-phosphate <=> L-3,4-Dihydroxybutan-2-one 4-phosphate + Formate (R07281, EC 4.1.99.12). Catalysed by 3,4-dihydroxy 2-butanone 4-phosphate synthase: BVU17_01585.
* 5-Amino-6-(1-D-ribitylamino)uracil + L-3,4-Dihydroxybutan-2-one 4-phosphate <=> 6,7-Dimethyl-8-(D-ribityl)lumazine. 5-Amino-6-(1-D-ribitylamino)uracil + L-3,4-Dihydroxybutan-2-one 4-phosphate <=> 6,7-Dimethyl-8-(D-ribityl)lumazine + 2 H2O + Orthophosphate (R04457, EC 2.5.1.78). Catalysed by 6,7-dimethyl-8-ribityllumazine synthase: BVU17_09830.
* 6,7-Dimethyl-8-(D-ribityl)lumazine <=> Riboflavin. 2 6,7-Dimethyl-8-(D-ribityl)lumazine <=> Riboflavin + 5-Amino-6-(1-D-ribitylamino)uracil (R00066, EC 2.5.1.9). Catalysed by riboflavin synthase: BVU17_13645.
* FMN <=> FAD. ATP + FMN <=> Diphosphate + FAD (R00161, EC 2.7.7.2). Catalysed by FAD synthetase: BVU17_09850.
* D-Mannose 6-phosphate <=> D-Mannose 1-phosphate (R01818, EC 5.4.2.8). Catalysed by phosphomannomutase / phosphoglucomutase: BVU17_14350.
* D-Mannose 1-phosphate <=> GDP-mannose. GTP + D-Mannose 1-phosphate <=> Diphosphate + GDP-mannose (R00885, EC 2.7.7.13). Catalysed by mannose-1-phosphate guanylyltransferase: BVU17_00140.

Name of this pathway: Biosynthesis of secondary metabolites - Haloarcula taiwanensis
KEGG pathway hta01110
Class: Pathway map
